One subsystem of 1496.5985.PATRIC.KEGGprot.bhi (csbl/cdifficile_diet_interactions), a genome-scale metabolic model of an organism or community that the file does not name: 4 reactions and 4 genes.
The model file names no subsystems; reactions are grouped by the subsystem or pathway that their identifiers have in BiGG, VMH, KEGG or MetaCyc, so a group may be only a fragment of its pathway.
Identifiers like tli:Tlie_1391 are KEGG genes, often of other species, which seem to stand in for this genome's matching genes.

- L-Lysine <=> L-beta-Lysine in the cytosol. L-Lysine 2,3-aminomutase (EC 5.4.3.2), encoded by tli:Tlie_1391.
- 2,5-Diaminohexanoate + H2O + NAD <=> 2-Amino-5-oxohexanoate + NADH + NH3 + H+ in the cytosol. 2,5-Diaminohexanoate:NAD+ oxidoreductase (deaminating) (EC 1.4.1.12), encoded by cdf:CD630_04420.
- H2O + NADP + 2,5-Diaminohexanoate <=> NADPH + NH3 + H+ + 2-Amino-5-oxohexanoate in the cytosol. 2,5-Diaminohexanoate:NADP+ oxidoreductase (deaminating) (EC 1.4.1.12), encoded by cdf:CD630_04420.
- Butyryl-CoA + Acetoacetate <=> Butyrate + Acetoacetyl-CoA in the cytosol. Butanoyl-CoA:acetoacetate CoA-transferase (EC 2.8.3.9), encoded by cdc:CD196_2518 or cdf:CD630_26780.

Genes: tli:Tlie_1391, cdf:CD630_04420, cdc:CD196_2518, cdf:CD630_26780

Subsystem: Lysine degradation